Biosynthesis of cofactors - Panthera tigris altaica (Amur tiger)
KEGG pathway ptg01240
Organism: Panthera tigris altaica (Amur tiger) (Eukaryotes > Animals > Mammals > Carnivora)
The steps and any description are KEGG's general ones. This genome's genes are matched to them by orthology.
Class: Pathway map

[Heme biosynthesis, animals and fungi, glycine => heme (module M00868, complete in this genome)]
1) Glycine => 5-Aminolevulinate. Succinyl-CoA + Glycine <=> 5-Aminolevulinate + CoA + CO2 (R00830, EC 2.3.1.37). Catalysed by 5-aminolevulinate synthase: ALAS2 (102969114), ALAS1 (102969461).
2) 5-Aminolevulinate => Porphobilinogen. 2 5-Aminolevulinate <=> Porphobilinogen + 2 H2O (R00036, EC 4.2.1.24). Catalysed by porphobilinogen synthase: ALAD (102959821).
3) Porphobilinogen => Hydroxymethylbilane. 4 Porphobilinogen + H2O <=> Hydroxymethylbilane + 4 Ammonia (R00084, EC 2.5.1.61). Catalysed by hydroxymethylbilane synthase: HMBS (102955449).
4) Hydroxymethylbilane => Uroporphyrinogen III. Hydroxymethylbilane <=> Uroporphyrinogen III + H2O (R03165, EC 4.2.1.75). Catalysed by uroporphyrinogen-III synthase: UROS (102960994).
5) Uroporphyrinogen III => Coproporphyrinogen III. Uroporphyrinogen III <=> Coproporphyrinogen III + 4 CO2 (R03197, EC 4.1.1.37). Catalysed by uroporphyrinogen decarboxylase: UROD (102957459).
6) Coproporphyrinogen III => Protoporphyrinogen IX. Coproporphyrinogen III + Oxygen <=> Protoporphyrinogen IX + 2 CO2 + 2 H2O (R03220, EC 1.3.3.3). Catalysed by coproporphyrinogen III oxidase: CPOX (102968341).
7) Protoporphyrinogen IX => Protoporphyrin. Protoporphyrinogen IX + 3 Oxygen <=> Protoporphyrin + 3 Hydrogen peroxide (R03222, EC 1.3.3.4). Catalysed by protoporphyrinogen/coproporphyrinogen III oxidase: PPOX (102956132).
8) Protoporphyrin => Heme. Protoporphyrin + Fe2+ <=> Heme + 2 H+ (R00310, EC 4.98.1.1). Catalysed by protoporphyrin/coproporphyrin ferrochelatase: FECH (102961761).

[Ubiquinone biosynthesis, eukaryotes, 4-hydroxybenzoate + polyprenyl-PP => ubiquinone (module M00128, complete in this genome)]
1) 4-Hydroxybenzoate + all-trans-Polyprenyl diphosphate => 4-Hydroxy-3-polyprenylbenzoate. all-trans-Polyprenyl diphosphate + 4-Hydroxybenzoate <=> 4-Hydroxy-3-polyprenylbenzoate + Diphosphate (R05000, EC 2.5.1.39). Catalysed by 4-hydroxybenzoate polyprenyltransferase: COQ2 (102965740).
2) 4-Hydroxy-3-polyprenylbenzoate => 3,4-Dihydroxy-5-polyprenylbenzoate. 4-Hydroxy-3-polyprenylbenzoate + 2 Reduced [2Fe-2S] ferredoxin + Oxygen + 2 H+ <=> 3,4-Dihydroxy-5-polyprenylbenzoate + 2 Oxidized [2Fe-2S] ferredoxin + H2O (R08770, EC 1.14.15.45). Catalysed by 4-hydroxy-3-polyprenylbenzoate 5-hydroxylase / 2-methoxy-6-polyprenylphenol 4-hydroxylase: COQ6 (102962491).
3) 3,4-Dihydroxy-5-polyprenylbenzoate => 3-Methoxy-4-hydroxy-5-polyprenylbenzoate. 3,4-Dihydroxy-5-polyprenylbenzoate + S-Adenosyl-L-methionine <=> 3-Methoxy-4-hydroxy-5-polyprenylbenzoate + S-Adenosyl-L-homocysteine (R08771, EC 2.1.1.114). Catalysed by polyprenyldihydroxybenzoate methyltransferase / 3-demethylubiquinol 3-O-methyltransferase: COQ3 (102957897).
4) 3-Methoxy-4-hydroxy-5-polyprenylbenzoate => 2-Polyprenyl-6-methoxyphenol. 3-Methoxy-4-hydroxy-5-polyprenylbenzoate <=> 2-Polyprenyl-6-methoxyphenol + CO2 (R08772, EC 4.1.1.130). Catalysed by 4-hydroxy-3-methoxy-5-polyprenylbenzoate decarboxylase: COQ4 (102955480).
5) 2-Polyprenyl-6-methoxyphenol => 2-Methoxy-6-all-trans-polyprenyl-1,4-benzoquinol. 2-Polyprenyl-6-methoxyphenol + 2 Reduced [2Fe-2S] ferredoxin + Oxygen + 2 H+ <=> 2-Methoxy-6-all-trans-polyprenyl-1,4-benzoquinol + 2 Oxidized [2Fe-2S] ferredoxin + H2O (R13426, EC 1.14.15.46). Catalysed by 4-hydroxy-3-polyprenylbenzoate 5-hydroxylase / 2-methoxy-6-polyprenylphenol 4-hydroxylase: COQ6.
6) 2-Methoxy-6-all-trans-polyprenyl-1,4-benzoquinol => 5-Methoxy-2-methyl-3-(all-trans-polyprenyl)benzene-1,4-diol. S-Adenosyl-L-methionine + 2-Methoxy-6-all-trans-polyprenyl-1,4-benzoquinol <=> S-Adenosyl-L-homocysteine + 5-Methoxy-2-methyl-3-(all-trans-polyprenyl)benzene-1,4-diol (R09737, EC 2.1.1.201). Catalysed by 2-methoxy-6-polyprenyl-1,4-benzoquinol methylase: COQ5 (102955276).
7) 5-Methoxy-2-methyl-3-(all-trans-polyprenyl)benzene-1,4-diol => 2-Polyprenyl-3-methyl-6-methoxy-1,4-benzoquinone. Reaction R13456. No gene is listed for this step.
8) 2-Polyprenyl-3-methyl-6-methoxy-1,4-benzoquinone => 2-Polyprenyl-3-methyl-5-hydroxy-6-methoxy-1,4-benzoquinone. 2-Polyprenyl-3-methyl-6-methoxy-1,4-benzoquinone + NADH + Oxygen <=> 2-Polyprenyl-3-methyl-5-hydroxy-6-methoxy-1,4-benzoquinone + NAD+ + H2O (R13408, EC 1.14.13.253). Catalysed by 3-demethoxyubiquinone 3-hydroxylase (NADH): COQ7 (102960078).
9) 2-Polyprenyl-3-methyl-5-hydroxy-6-methoxy-1,4-benzoquinone => Ubiquinone. 2-Polyprenyl-3-methyl-5-hydroxy-6-methoxy-1,4-benzoquinone + S-Adenosyl-L-methionine <=> Ubiquinone + S-Adenosyl-L-homocysteine (R08781, EC 2.1.1.64). Catalysed by polyprenyldihydroxybenzoate methyltransferase / 3-demethylubiquinol 3-O-methyltransferase: COQ3.

[Ascorbate biosynthesis, animals, glucose-1P => ascorbate (module M00129, complete in this genome)]
1) D-Glucose 1-phosphate => UDP-glucose. UTP + D-Glucose 1-phosphate <=> Diphosphate + UDP-glucose (R00289, EC 2.7.7.9). Catalysed by UTP--glucose-1-phosphate uridylyltransferase: UGP2 (102950424).
2) UDP-glucose => UDP-glucuronate. UDP-glucose + H2O + 2 NAD+ <=> UDP-glucuronate + 2 NADH + 2 H+ (R00286, EC 1.1.1.22). Catalysed by UDPglucose 6-dehydrogenase: UGDH (102960807).
3) UDP-glucuronate => beta-D-Glucuronoside. UDP-glucuronate + ROH <=> UDP + beta-D-Glucuronoside (R01383, EC 2.4.1.17). Catalysed by glucuronosyltransferase: UGT1A1 (102959578), 102967993, UGT2A1 (102968284).
4) beta-D-Glucuronoside => D-Glucuronate. H2O + beta-D-Glucuronoside <=> D-Glucuronate + Alcohol (R01478, EC 3.2.1.31). Catalysed by beta-glucuronidase: GUSB (102964512).
5) D-Glucuronate => L-Gulonate. L-Gulonate + NADP+ <=> D-Glucuronate + NADPH + H+ (R01481, EC 1.1.1.2). Catalysed by alcohol dehydrogenase (NADP+): AKR1A1 (102953655).
6) L-Gulonate => L-Gulono-1,4-lactone. L-Gulono-1,4-lactone + H2O <=> L-Gulonate (R02933, EC 3.1.1.17). Catalysed by gluconolactonase: RGN (102953980).
7) L-Gulono-1,4-lactone => Ascorbate. L-Gulono-1,4-lactone + Oxygen <=> L-xylo-Hexulonolactone + Hydrogen peroxide (R03184, EC 1.1.3.8). Catalysed by L-gulonolactone oxidase: 102964688. Then: Ascorbate <=> L-xylo-Hexulonolactone (R00647). Non-enzymatic. Alternatively: L-Gulono-1,4-lactone + Oxygen <=> Ascorbate + Hydrogen peroxide (R10053, EC 1.1.3.8). Catalysed by L-gulonolactone oxidase: 102964688.

[Adenine ribonucleotide biosynthesis, IMP => ADP,ATP (module M00049, complete in this genome)]
1) IMP => N6-(1,2-Dicarboxyethyl)-AMP. GTP + IMP + L-Aspartate <=> GDP + Orthophosphate + N6-(1,2-Dicarboxyethyl)-AMP (R01135, EC 6.3.4.4). Catalysed by adenylosuccinate synthase: ADSSL1 (102968035), ADSS (102970003).
2) N6-(1,2-Dicarboxyethyl)-AMP => AMP. N6-(1,2-Dicarboxyethyl)-AMP <=> Fumarate + AMP (R01083, EC 4.3.2.2). Catalysed by adenylosuccinate lyase: ADSL (102952342).
3) AMP => ADP. ATP + AMP <=> 2 ADP (R00127, EC 2.7.4.3). Catalysed by adenylate kinase: AK2 (102948477), AK4 (102953814), AK5 (102959477), AK8 (102964600), AK1 (102965844), 102970088, AK7 (102971365); adenylate kinase: AK6 (102950161); adenylate/nucleoside-diphosphate kinase: AK9 (102960899). Alternatively: Nucleoside triphosphate + AMP <=> NDP + ADP (R00333, EC 2.7.4.10). Catalysed by nucleoside-triphosphate--adenylate kinase: AK3 (102951330).
4) ADP => ATP. ATP + NDP <=> ADP + Nucleoside triphosphate (R00331, EC 2.7.4.6). Catalysed by nucleoside-diphosphate kinase: NME6 (102962166), NME7 (102963448), NME2 (102967905), NME4 (102970480); adenylate/nucleoside-diphosphate kinase: AK9.

[Pyrimidine ribonucleotide biosynthesis, UMP => UDP/UTP,CDP/CTP (module M00052, complete in this genome)]
1) UMP <=> UDP. ATP + UMP <=> ADP + UDP (R00158, EC 2.7.4.14). Catalysed by UMP-CMP kinase: CMPK1 (102951048); UMP-CMP kinase 2, mitochondrial: CMPK2 (102968167).
2) UDP <=> UTP. ATP + UDP <=> ADP + UTP (R00156, EC 2.7.4.6). Catalysed by nucleoside-diphosphate kinase: NME6, NME7, NME2, NME4; adenylate/nucleoside-diphosphate kinase: AK9.
3) UTP => CTP. ATP + UTP + Ammonia <=> ADP + Orthophosphate + CTP (R00571, EC 6.3.4.2). Catalysed by CTP synthase: CTPS1 (102958328), CTPS2 (102967535). Alternatively: ATP + UTP + L-Glutamine + H2O <=> ADP + Orthophosphate + CTP + L-Glutamate (R00573, EC 6.3.4.2). Catalysed by CTP synthase: CTPS1, CTPS2.
4) CTP <=> CDP. ATP + CDP <=> ADP + CTP (R00570, EC 2.7.4.6). Catalysed by nucleoside-diphosphate kinase: NME6, NME7, NME2, NME4; adenylate/nucleoside-diphosphate kinase: AK9.

[C1-unit interconversion, eukaryotes (module M00141, complete in this genome)]
1) Tetrahydrofolate => 5,10-Methylenetetrahydrofolate. 5,10-Methylenetetrahydrofolate + Glycine + H2O <=> Tetrahydrofolate + L-Serine (R00945, EC 2.1.2.1). Catalysed by glycine hydroxymethyltransferase: SHMT2 (102950765), SHMT1 (102955890).
2) 5,10-Methylenetetrahydrofolate <=> 5,10-Methenyltetrahydrofolate. 5,10-Methylenetetrahydrofolate + NADP+ <=> 5,10-Methenyltetrahydrofolate + NADPH (R01220, EC 1.5.1.5). Catalysed by methylenetetrahydrofolate dehydrogenase (NADP+) / methenyltetrahydrofolate cyclohydrolase / formyltetrahydrofolate synthetase: MTHFD1 (102971656). Alternatively: 5,10-Methylenetetrahydrofolate + NAD+ <=> 5,10-Methenyltetrahydrofolate + NADH (R01218, EC 1.5.1.15). Catalysed by methylenetetrahydrofolate dehydrogenase(NAD+) / 5,10-methenyltetrahydrofolate cyclohydrolase: MTHFD2 (102961104), MTHFD2L (102967232).
3) 5,10-Methenyltetrahydrofolate <=> 10-Formyltetrahydrofolate. 5,10-Methenyltetrahydrofolate + H2O <=> 10-Formyltetrahydrofolate + H+ (R01655, EC 3.5.4.9). Catalysed by methylenetetrahydrofolate dehydrogenase (NADP+) / methenyltetrahydrofolate cyclohydrolase / formyltetrahydrofolate synthetase: MTHFD1; methylenetetrahydrofolate dehydrogenase(NAD+) / 5,10-methenyltetrahydrofolate cyclohydrolase: MTHFD2, MTHFD2L.
4) 10-Formyltetrahydrofolate => Tetrahydrofolate. Tetrahydrofolate + Formate + ATP <=> ADP + Orthophosphate + 10-Formyltetrahydrofolate (R00943, EC 6.3.4.3). Catalysed by methylenetetrahydrofolate dehydrogenase (NADP+) / methenyltetrahydrofolate cyclohydrolase / formyltetrahydrofolate synthetase: MTHFD1; monofunctional C1-tetrahydrofolate synthase, mitochondrial: MTHFD1L (102969144).

[Coenzyme A biosynthesis, pantothenate => CoA (module M00120, complete in this genome)]
1) Pantothenate => D-4'-Phosphopantothenate. ATP + Pantothenate <=> ADP + D-4'-Phosphopantothenate (R03018, EC 2.7.1.33). Catalysed by type II pantothenate kinase: PANK2 (102952852), PANK1 (102968260), PANK3 (102970972).
2) D-4'-Phosphopantothenate => (R)-4'-Phosphopantothenoyl-L-cysteine. ATP + D-4'-Phosphopantothenate + L-Cysteine <=> AMP + Diphosphate + (R)-4'-Phosphopantothenoyl-L-cysteine (R04230, EC 6.3.2.51). Catalysed by phosphopantothenate---cysteine ligase (ATP): PPCS (102952696).
3) (R)-4'-Phosphopantothenoyl-L-cysteine => Pantetheine 4'-phosphate. (R)-4'-Phosphopantothenoyl-L-cysteine <=> Pantetheine 4'-phosphate + CO2 (R03269, EC 4.1.1.36). Catalysed by phosphopantothenoylcysteine decarboxylase: PPCDC (102969070).
4) Pantetheine 4'-phosphate => Dephospho-CoA. ATP + Pantetheine 4'-phosphate <=> Diphosphate + Dephospho-CoA (R03035, EC 2.7.7.3). Catalysed by phosphopantetheine adenylyltransferase / dephospho-CoA kinase: COASY (102959694).
5) Dephospho-CoA => CoA. ATP + Dephospho-CoA <=> ADP + CoA (R00130, EC 2.7.1.24). Catalysed by phosphopantetheine adenylyltransferase / dephospho-CoA kinase: COASY.

[Molybdenum cofactor biosynthesis, GTP => molybdenum cofactor (module M00880, complete in this genome)]
1) GTP => (8S)-3',8-Cyclo-7,8-dihydroguanosine 5'-triphosphate. GTP + S-Adenosyl-L-methionine + Reduced acceptor <=> (8S)-3',8-Cyclo-7,8-dihydroguanosine 5'-triphosphate + 5'-Deoxyadenosine + L-Methionine + Acceptor (R09394, EC 4.1.99.22). Catalysed by GTP 3',8-cyclase / cyclic pyranopterin monophosphate synthase: MOCS1 (102964144).
2) (8S)-3',8-Cyclo-7,8-dihydroguanosine 5'-triphosphate => Precursor Z. (8S)-3',8-Cyclo-7,8-dihydroguanosine 5'-triphosphate + H2O <=> Precursor Z + Diphosphate (R11372, EC 4.6.1.17). Catalysed by GTP 3',8-cyclase / cyclic pyranopterin monophosphate synthase: MOCS1.
3) Precursor Z => Molybdopterin. Precursor Z + 2 Thiocarboxy-[sulfur-carrier protein] <=> Molybdopterin + 2 Sulfur-carrier protein (R09395, EC 2.8.1.12). Catalysed by molybdopterin synthase catalytic subunit: MOCS2 (102955204).
4) Molybdopterin => Adenylated molybdopterin. ATP + Molybdopterin <=> Diphosphate + Adenylated molybdopterin (R09726, EC 2.7.7.75). Catalysed by gephyrin: GPHN (102963903).
5) Adenylated molybdopterin => Molybdoenzyme molybdenum cofactor. Adenylated molybdopterin + Molybdate <=> Molybdoenzyme molybdenum cofactor + AMP + H2O (R09735, EC 2.10.1.1). Catalysed by gephyrin: GPHN.

[Glutathione biosynthesis, glutamate => glutathione (module M00118, complete in this genome)]
1) L-Glutamate => gamma-L-Glutamyl-L-cysteine. ATP + L-Glutamate + L-Cysteine <=> ADP + Orthophosphate + gamma-L-Glutamyl-L-cysteine (R00894, EC 6.3.2.2). Catalysed by glutamate---cysteine ligase catalytic subunit: GCLC (102949666); glutamate---cysteine ligase regulatory subunit: GCLM (102961711).
2) gamma-L-Glutamyl-L-cysteine => Glutathione. ATP + gamma-L-Glutamyl-L-cysteine + Glycine <=> ADP + Orthophosphate + Glutathione (R00497, EC 6.3.2.3). Catalysed by glutathione synthase: GSS (102969006).

[NAD biosynthesis, tryptophan => quinolinate => NAD (module M00912, partly present)]
1) L-Tryptophan => L-Formylkynurenine. L-Tryptophan + Oxygen <=> L-Formylkynurenine (R00678, EC 1.13.11.11, 1.13.11.52). Catalysed by tryptophan 2,3-dioxygenase: TDO2 (102965111); indoleamine 2,3-dioxygenase: IDO2 (102959839), IDO1 (102969142).
2) L-Formylkynurenine => L-Kynurenine. L-Formylkynurenine + H2O <=> Formate + L-Kynurenine (R01959, EC 3.5.1.9). Catalysed by arylformamidase: AFMID (102950210).
3) L-Kynurenine => 3-Hydroxy-L-kynurenine. L-Kynurenine + Oxygen + NADPH + H+ <=> 3-Hydroxy-L-kynurenine + NADP+ + H2O (R01960, EC 1.14.13.9). Catalysed by kynurenine 3-monooxygenase: 102960651, KMO (102971760).
4) 3-Hydroxy-L-kynurenine => 3-Hydroxyanthranilate. 3-Hydroxy-L-kynurenine + H2O <=> 3-Hydroxyanthranilate + L-Alanine (R02668, EC 3.7.1.3). Catalysed by kynureninase: KYNU (102957050).
5) 3-Hydroxyanthranilate => 2-Amino-3-carboxymuconate semialdehyde. 3-Hydroxyanthranilate + Oxygen <=> 2-Amino-3-carboxymuconate semialdehyde (R02665, EC 1.13.11.6). Catalysed by 3-hydroxyanthranilate 3,4-dioxygenase: HAAO (102949867).
6) 2-Amino-3-carboxymuconate semialdehyde => Quinolinate. Quinolinate + H2O <=> 2-Amino-3-carboxymuconate semialdehyde (R04293). Non-enzymatic.
7) Quinolinate => Nicotinate D-ribonucleotide. Reaction R03348. No gene is listed for this step.
8) Nicotinate D-ribonucleotide => Deamino-NAD+. ATP + Nicotinate D-ribonucleotide <=> Diphosphate + Deamino-NAD+ (R03005, EC 2.7.7.1, 2.7.7.18). Catalysed by nicotinamide mononucleotide adenylyltransferase: NMNAT3 (102954666), NMNAT1 (102962611), NMNAT2 (102970582).
9) Deamino-NAD+ => NAD+. ATP + Deamino-NAD+ + L-Glutamine + H2O <=> AMP + Diphosphate + NAD+ + L-Glutamate (R00257, EC 6.3.5.1). Catalysed by NAD+ synthase (glutamine-hydrolysing): NADSYN1 (102953547).

[De novo pyrimidine biosynthesis, glutamine (+ PRPP) => UMP (module M00051, partly present)]
1) L-Glutamine => Carbamoyl phosphate. 2 ATP + L-Glutamine + HCO3- + H2O <=> 2 ADP + Orthophosphate + L-Glutamate + Carbamoyl phosphate (R00575, EC 6.3.5.5). Catalysed by carbamoyl-phosphate synthase / aspartate carbamoyltransferase / dihydroorotase: CAD (102971909).
2) Carbamoyl phosphate => N-Carbamoyl-L-aspartate. Carbamoyl phosphate + L-Aspartate <=> Orthophosphate + N-Carbamoyl-L-aspartate (R01397, EC 2.1.3.2). Catalysed by carbamoyl-phosphate synthase / aspartate carbamoyltransferase / dihydroorotase: CAD.
3) N-Carbamoyl-L-aspartate => (S)-Dihydroorotate. (S)-Dihydroorotate + H2O <=> N-Carbamoyl-L-aspartate (R01993, EC 3.5.2.3). Catalysed by carbamoyl-phosphate synthase / aspartate carbamoyltransferase / dihydroorotase: CAD.
4) (S)-Dihydroorotate => Orotate. (S)-Dihydroorotate + Quinone <=> Orotate + Hydroquinone (R01868, EC 1.3.5.2). Catalysed by dihydroorotate dehydrogenase: DHODH (102953464).
5) Orotate + 5-Phospho-alpha-D-ribose 1-diphosphate => Orotidine 5'-phosphate. Orotidine 5'-phosphate + Diphosphate <=> Orotate + 5-Phospho-alpha-D-ribose 1-diphosphate (R01870, EC 2.4.2.10). Catalysed by uridine monophosphate synthetase: UMPS (102970593).
6) Orotidine 5'-phosphate => UMP. Orotidine 5'-phosphate <=> UMP + CO2 (R00965, EC 4.1.1.23). Catalysed by uridine monophosphate synthetase: UMPS.

[Heme biosynthesis, bacteria, glutamyl-tRNA => coproporphyrin III => heme (module M00926, partly present)]
1) L-Glutamyl-tRNA(Glu) => (S)-4-Amino-5-oxopentanoate. Reaction R04109. No gene is listed for this step.
2) (S)-4-Amino-5-oxopentanoate => 5-Aminolevulinate. Reaction R02272. No gene is listed for this step.
3) 5-Aminolevulinate => Porphobilinogen. Reaction R00036 (ALAD), as in step 2 of module M00868.
4) Porphobilinogen => Hydroxymethylbilane. Reaction R00084 (HMBS), as in step 3 of module M00868.
5) Hydroxymethylbilane => Uroporphyrinogen III. Reaction R03165 (UROS), as in step 4 of module M00868.
6) Uroporphyrinogen III => Coproporphyrinogen III. Reaction R03197 (UROD), as in step 5 of module M00868.
7) Coproporphyrinogen III => Coproporphyrin III. Coproporphyrinogen III + 3 Oxygen <=> Coproporphyrin III + 3 Hydrogen peroxide (R04178, EC 1.3.3.15). Catalysed by protoporphyrinogen/coproporphyrinogen III oxidase: PPOX.
8) Coproporphyrin III => Fe-coproporphyrin III. Fe-coproporphyrin III + 2 H+ <=> Coproporphyrin III + Fe2+ (R11329, EC 4.99.1.9). Catalysed by protoporphyrin/coproporphyrin ferrochelatase: FECH.
9) Fe-coproporphyrin III => Heme. Reaction R11522. No gene is listed for this step.

[NAD biosynthesis, aspartate => quinolinate => NAD (module M00115, partly present)]
1) L-Aspartate => Iminoaspartate. L-Aspartate + NAD+ <=> Iminoaspartate + NADH + H+ (R07410, EC 1.4.1.21). Catalysed by aspartate dehydrogenase: ASPDH (102961245). Alternatively: L-Aspartate + NADP+ <=> Iminoaspartate + NADPH + H+ (R07407, EC 1.4.1.21). Catalysed by aspartate dehydrogenase: ASPDH.
2) Iminoaspartate => Quinolinate. Reaction R04292. No gene is listed for this step.
3) Quinolinate => Nicotinate D-ribonucleotide. Reaction R03348. No gene is listed for this step.
4) Nicotinate D-ribonucleotide => Deamino-NAD+. Reaction R03005 (NMNAT3, NMNAT1, NMNAT2), as in step 8 of module M00912.
5) Deamino-NAD+ => NAD+. Reaction R00257 (NADSYN1), as in step 9 of module M00912.

[Lipoic acid biosynthesis, plants and bacteria, octanoyl-ACP => dihydrolipoyl-E2/H (module M00881, partly present)]
1) Octanoyl-[acp] => [Lipoyl-carrier protein E2]-N6-octanoyl-L-lysine. Octanoyl-[acp] + Lipoyl-carrier protein E2 <=> [Lipoyl-carrier protein E2]-N6-octanoyl-L-lysine + Acyl-carrier protein (R12427, EC 2.3.1.181). Catalysed by lipoyltransferase 1: LIPT1 (102965675).
2) [Lipoyl-carrier protein E2]-N6-octanoyl-L-lysine => Enzyme N6-(dihydrolipoyl)lysine. [Lipoyl-carrier protein E2]-N6-octanoyl-L-lysine + [Fe-S] cluster scaffold protein carrying a [4Fe-4S]2+ cluster + 2 S-Adenosyl-L-methionine + 2 Reduced [2Fe-2S] ferredoxin + 8 H+ <=> Enzyme N6-(dihydrolipoyl)lysine + [Fe-S] cluster scaffold protein + 2 Hydrogen sulfide + 4 Fe2+ + 2 L-Methionine + 2 5'-Deoxyadenosine + 2 Oxidized [2Fe-2S] ferredoxin (R12423, EC 2.8.1.8). Catalysed by lipoyl synthase: LIAS (102960152).
3) From the substrate of step 1: Octanoyl-[acp] => [Glycine cleavage system H]-N6-octanoyl-L-lysine. Reaction R12428. No gene is listed for this step.
4) [Glycine cleavage system H]-N6-octanoyl-L-lysine => Dihydrolipoylprotein. [Glycine cleavage system H]-N6-octanoyl-L-lysine + [Fe-S] cluster scaffold protein carrying a [4Fe-4S]2+ cluster + 2 S-Adenosyl-L-methionine + 2 Reduced [2Fe-2S] ferredoxin + 8 H+ <=> Dihydrolipoylprotein + [Fe-S] cluster scaffold protein + 2 Hydrogen sulfide + 4 Fe2+ + 2 L-Methionine + 2 5'-Deoxyadenosine + 2 Oxidized [2Fe-2S] ferredoxin (R12424, EC 2.8.1.8). Catalysed by lipoyl synthase: LIAS.

[Further reactions]
* L-Glutamate => L-Glutamyl-tRNA(Glu). tRNA(Glu) + L-Glutamate + ATP <=> L-Glutamyl-tRNA(Glu) + Diphosphate + AMP (R05578, EC 6.1.1.17). Catalysed by glutamyl-tRNA synthetase: EARS2 (102958543); bifunctional glutamyl/prolyl-tRNA synthetase: EPRS (102962855).
* Malonyl-[acp] methyl ester => 3-Ketoglutaryl-[acp] methyl ester. Malonyl-[acp] methyl ester + Malonyl-[acyl-carrier protein] <=> 3-Ketoglutaryl-[acp] methyl ester + CO2 + Acyl-carrier protein (R10115, EC 2.3.1.179). Catalysed by 3-oxoacyl-[acyl-carrier-protein] synthase II: OXSM (102950745).
* Glutaryl-[acp] methyl ester => 3-Ketopimeloyl-[acp] methyl ester. Glutaryl-[acp] methyl ester + Malonyl-[acyl-carrier protein] <=> 3-Ketopimeloyl-[acp] methyl ester + CO2 + Acyl-carrier protein (R10119, EC 2.3.1.179). Catalysed by 3-oxoacyl-[acyl-carrier-protein] synthase II: OXSM.
* Riboflavin => FMN. ATP + Riboflavin <=> ADP + FMN (R00549, EC 2.7.1.26). Catalysed by riboflavin kinase: RFK (102961561).
* FMN => FAD. ATP + FMN <=> Diphosphate + FAD (R00161, EC 2.7.7.2). Catalysed by FAD synthetase: FLAD1 (102972098).
* 5-Methoxy-2-methyl-3-(all-trans-polyprenyl)benzene-1,4-diol => 3-Demethylubiquinol. 5-Methoxy-2-methyl-3-(all-trans-polyprenyl)benzene-1,4-diol + Reduced acceptor + Oxygen <=> 3-Demethylubiquinol + Acceptor + H2O (R12067, EC 1.14.99.60). Catalysed by 3-demethoxyubiquinol 3-hydroxylase: COQ7.
* Cob(II)yrinate a,c diamide => Adenosyl cobyrinate a,c diamide. 2 ATP + 2 Cob(II)yrinate a,c diamide + [Reduced NADPH---hemoprotein reductase] <=> 2 Triphosphate + 2 Adenosyl cobyrinate a,c diamide + [Oxidized NADPH---hemoprotein reductase] (R12184, EC 2.5.1.17). Catalysed by cob(I)alamin adenosyltransferase: MMAB (102971925).
* D-Fructose 6-phosphate => D-Mannose 6-phosphate. D-Mannose 6-phosphate <=> D-Fructose 6-phosphate (R00772, EC 5.3.1.8). Catalysed by mannose-6-phosphate isomerase: MPI (102968767).
* D-Mannose 6-phosphate <=> D-Mannose 1-phosphate (R01818, EC 5.4.2.8). Catalysed by phosphomannomutase: PMM1 (102953777), PMM2 (102971459).
* D-Mannose 1-phosphate => GDP-mannose. GTP + D-Mannose 1-phosphate <=> Diphosphate + GDP-mannose (R00885, EC 2.7.7.13). Catalysed by mannose-1-phosphate guanylyltransferase: GMPPB (102954192), GMPPA (102966077).
* Dihydropteroate => Dihydrofolate. ATP + Dihydropteroate + L-Glutamate <=> ADP + Orthophosphate + Dihydrofolate (R02237, EC 6.3.2.17). Catalysed by folylpolyglutamate synthase: FPGS (102953172).
* Dihydrofolate <=> Tetrahydrofolate. Tetrahydrofolate + NAD+ <=> Dihydrofolate + NADH + H+ (R00936, EC 1.5.1.3). Catalysed by dihydrofolate reductase: DHFR (102951363).
* Dihydrofolate <=> Tetrahydrofolate. Tetrahydrofolate + NADP+ <=> Dihydrofolate + NADPH + H+ (R00939, EC 1.5.1.3). Catalysed by dihydrofolate reductase: DHFR.
* 2-Oxo-3-hydroxy-4-phosphobutanoate <=> O-Phospho-4-hydroxy-L-threonine. O-Phospho-4-hydroxy-L-threonine + 2-Oxoglutarate <=> 2-Oxo-3-hydroxy-4-phosphobutanoate + L-Glutamate (R05085, EC 2.6.1.52). Catalysed by phosphoserine aminotransferase: PSAT1 (102954995).
* Pyridoxine phosphate => Pyridoxal phosphate. Pyridoxine phosphate + Oxygen <=> Hydrogen peroxide + Pyridoxal phosphate (R00278, EC 1.4.3.5). Catalysed by pyridoxamine 5'-phosphate oxidase: PNPO (102950384).
* Thiamin monophosphate => Thiamine. Thiamin monophosphate + H2O <=> Thiamine + Orthophosphate (R02135, EC 3.1.3.1). Catalysed by alkaline phosphatase: ALPL (102951501), ALPI (102970526).
* Thiamine => Thiamin diphosphate. ATP + Thiamine <=> AMP + Thiamin diphosphate (R00619, EC 2.7.6.2). Catalysed by thiamine pyrophosphokinase: TPK1 (102954963).
* L-Valine <=> 3-Methyl-2-oxobutanoic acid. L-Valine + 2-Oxoglutarate <=> 3-Methyl-2-oxobutanoic acid + L-Glutamate (R01214, EC 2.6.1.42). Catalysed by branched-chain amino acid aminotransferase: BCAT1 (102956903), BCAT2 (102963422).
* 3-Aminopropanal => beta-Alanine. 3-Aminopropanal + NAD+ + H2O <=> beta-Alanine + NADH + H+ (R00904, EC 1.2.1.3). Catalysed by aldehyde dehydrogenase (NAD+): ALDH16A1 (102954203), ALDH1B1 (102955542), ALDH2 (102956541), ALDH3A2 (102963091).
* Dihydrolipoylprotein => Enzyme N6-(dihydrolipoyl)lysine. Dihydrolipoylprotein + Lipoyl-carrier protein E2 <=> Glycine cleavage system H + Enzyme N6-(dihydrolipoyl)lysine (R12432, EC 2.3.1.204). Catalysed by lipoyltransferase 1: LIPT1.
* 7,8-Dihydroneopterin 3'-triphosphate => 7,8-Dihydroneopterin. 7,8-Dihydroneopterin 3'-triphosphate + 3 H2O <=> 7,8-Dihydroneopterin + 3 Orthophosphate (R04620, EC 3.1.3.1). Catalysed by alkaline phosphatase: ALPL, ALPI.
* Phylloquinol => Vitamin K1 epoxide. Gla protein + Vitamin K1 epoxide + H2O <=> Gla protein precursor + Phylloquinol + CO2 + Oxygen (R05144, EC 4.1.1.90). Catalysed by vitamin K-dependent gamma-carboxylase: GGCX (102962433).
* Vitamin K1 epoxide => Phylloquinone. Phylloquinone + Oxidized dithiothreitol + H2O <=> Vitamin K1 epoxide + Dithiothreitol (R03511, EC 1.17.4.4). Catalysed by vitamin-K-epoxide reductase (warfarin-sensitive): VKORC1 (102964464), VKORC1L1 (102969550).
* Phylloquinone => Phylloquinol. Phylloquinone + NADH + H+ <=> Phylloquinol + NAD+ (R03816, EC 1.6.5.2). Catalysed by NAD(P)H dehydrogenase (quinone): NQO1 (102951595).
* Heme => Heme O. Heme + H2O + trans,trans-Farnesyl diphosphate <=> Heme O + Diphosphate (R07411, EC 2.5.1.141). Catalysed by heme o synthase: 102968248.
* Heme O => Heme A. Heme O + H2O + 2 Acceptor <=> Heme A + 2 Reduced acceptor (R07412, EC 1.17.99.9). Catalysed by heme a synthase: 102972456.
* GTP => 7,8-Dihydroneopterin 3'-triphosphate. GTP + H2O <=> 7,8-Dihydroneopterin 3'-triphosphate + Formate (R00424, EC 3.5.4.16). Catalysed by GTP cyclohydrolase IA: GCH1 (102972742).
* 7,8-Dihydroneopterin 3'-triphosphate => 6-Pyruvoyltetrahydropterin. 7,8-Dihydroneopterin 3'-triphosphate <=> 6-Pyruvoyltetrahydropterin + Triphosphate (R04286, EC 4.2.3.12). Catalysed by 6-pyruvoyltetrahydropterin/6-carboxytetrahydropterin synthase: PTS (102961251).
* 6-Pyruvoyltetrahydropterin => Tetrahydrobiopterin. Tetrahydrobiopterin + 2 NADP+ <=> 6-Pyruvoyltetrahydropterin + 2 NADPH + 2 H+ (R08208, EC 1.1.1.153). Catalysed by sepiapterin reductase: SPR (102959674).
* Menaquinol => 2,3-Epoxymenaquinone. 2,3-Epoxymenaquinone + Gla protein + H2O <=> Menaquinol + Gla protein precursor + CO2 + Oxygen (R09991, EC 4.1.1.90). Catalysed by vitamin K-dependent gamma-carboxylase: GGCX.
* 2,3-Epoxymenaquinone => Menaquinone. 2,3-Epoxymenaquinone + Dithiothreitol <=> Menaquinone + Oxidized dithiothreitol + H2O (R09992, EC 1.17.4.4). Catalysed by vitamin-K-epoxide reductase (warfarin-sensitive): VKORC1, VKORC1L1.
* Menaquinone => Menaquinol. Menaquinone + H+ + NADH <=> Menaquinol + NAD+ (R02964, EC 1.6.5.2). Catalysed by NAD(P)H dehydrogenase (quinone): NQO1.
* NAD+ => NADP+. ATP + NAD+ <=> ADP + NADP+ (R00104, EC 2.7.1.23). Catalysed by NAD+ kinase: NADK (102959257), NADK2 (102963905).
* Dihydrofolate <=> Folate. Dihydrofolate + NAD+ <=> Folate + NADH + H+ (R02235, EC 1.5.1.3). Catalysed by dihydrofolate reductase: DHFR.
* Folate => Tetrahydrofolate. Tetrahydrofolate + 2 NAD+ <=> Folate + 2 NADH + 2 H+ (R00937, EC 1.5.1.3). Catalysed by dihydrofolate reductase: DHFR.
* Tetrahydrofolate <=> THF-L-glutamate. ATP + Tetrahydrofolate + L-Glutamate <=> ADP + Orthophosphate + THF-L-glutamate (R00942, EC 6.3.2.17). Catalysed by folylpolyglutamate synthase: FPGS.
* Folate => Tetrahydrofolate. Tetrahydrofolate + 2 NADP+ <=> Folate + 2 NADPH + 2 H+ (R00940, EC 1.5.1.3). Catalysed by dihydrofolate reductase: DHFR.
* Dihydrofolate <=> Folate. Dihydrofolate + NADP+ <=> Folate + NADPH + H+ (R02236, EC 1.5.1.3). Catalysed by dihydrofolate reductase: DHFR.
* Enzyme N6-(dihydrolipoyl)lysine <=> Enzyme N6-(lipoyl)lysine. Enzyme N6-(dihydrolipoyl)lysine + NAD+ <=> Enzyme N6-(lipoyl)lysine + NADH + H+ (R07618, EC 1.8.1.4). Catalysed by dihydrolipoyl dehydrogenase: DLD (102956479).
* beta-Carotene => Retinal. beta-Carotene + Oxygen <=> 2 Retinal (R00032, EC 1.13.11.63). Catalysed by beta-carotene 15,15'-dioxygenase: BCO1 (102959940).
* Pyridoxal <=> Pyridoxal phosphate. Pyridoxal phosphate + H2O <=> Pyridoxal + Orthophosphate (R00173, EC 3.1.3.74). Catalysed by pyridoxal phosphatase: PDXP (102959923); pyridoxal phosphate phosphatase PHOSPHO2: PHOSPHO2 (102967832).
* Pyridoxal <=> Pyridoxal phosphate. ATP + Pyridoxal <=> ADP + Pyridoxal phosphate (R00174, EC 2.7.1.35). Catalysed by pyridoxine kinase: PDXK (102967917).
* L-Methionine => S-Adenosyl-L-methionine. Orthophosphate + Diphosphate + S-Adenosyl-L-methionine <=> ATP + L-Methionine + H2O (R00177, EC 2.5.1.6). Catalysed by S-adenosylmethionine synthetase: MAT2A (102962726), MAT1A (102966798), MAT2B (102969432).
* Nicotinate => Nicotinate D-ribonucleotide. Nicotinate D-ribonucleotide + Diphosphate + ADP + Orthophosphate <=> Nicotinate + 5-Phospho-alpha-D-ribose 1-diphosphate + ATP + H2O + H+ (R01724, EC 6.3.4.21). Catalysed by nicotinate phosphoribosyltransferase: NAPRT (102970268).
* Cob(I)alamin => Cobamide coenzyme. ATP + Cob(I)alamin <=> Triphosphate + Cobamide coenzyme (R01492, EC 2.5.1.17). Catalysed by cob(I)alamin adenosyltransferase: MMAB.
* Pyridoxine <=> Pyridoxine phosphate. ATP + Pyridoxine <=> ADP + Pyridoxine phosphate (R01909, EC 2.7.1.35). Catalysed by pyridoxine kinase: PDXK.
* Pyridoxine <=> Pyridoxine phosphate. Pyridoxine + Orthophosphate <=> Pyridoxine phosphate + H2O (R01911, EC 3.1.3.74). Catalysed by pyridoxal phosphatase: PDXP; pyridoxal phosphate phosphatase PHOSPHO2: PHOSPHO2.
* Retinol <=> Retinal. Retinol + NAD+ <=> Retinal + NADH + H+ (R02124, EC 1.1.1.105). Catalysed by 17beta-estradiol 17-dehydrogenase / all-trans-retinol dehydrogenase (NAD+) / 3alpha(17beta)-hydroxysteroid dehydrogenase (NAD+): HSD17B6 (102971783); all-trans-retinol dehydrogenase (NAD+): SDR16C5 (102959434).
* 3-(4-Hydroxyphenyl)pyruvate => Homogentisate. 3-(4-Hydroxyphenyl)pyruvate + Oxygen <=> Homogentisate + CO2 (R02521, EC 1.13.11.27). Catalysed by 4-hydroxyphenylpyruvate dioxygenase: HPD (102971868).
* L-Cysteine => [Enzyme]-S-sulfanylcysteine. [Enzyme]-cysteine + L-Cysteine <=> [Enzyme]-S-sulfanylcysteine + L-Alanine (R07460, EC 2.8.1.7). Catalysed by cysteine desulfurase: NFS1 (102967252).
* Retinol <=> Retinal. Retinol + NADP+ <=> Retinal + NADPH + H+ (R08379, EC 1.1.1.300). Catalysed by short-chain dehydrogenase/reductase 3: DHRS3 (102970609); retinol dehydrogenase 11: RDH11 (102958792); retinol dehydrogenase 12: RDH12 (102958225); retinol dehydrogenase 13: RDH13 (102961855).
* 7,8-Dihydrobiopterin => Tetrahydrobiopterin. Tetrahydrobiopterin + NADP+ <=> 7,8-Dihydrobiopterin + NADPH + H+ (R11765, EC 1.5.1.3). Catalysed by dihydrofolate reductase: DHFR.
* THF-polyglutamate <=> THF-polyglutamate. ATP + THF-polyglutamate(n) + L-Glutamate <=> ADP + Orthophosphate + THF-polyglutamate(n+1) (R04241, EC 6.3.2.17). Catalysed by folylpolyglutamate synthase: FPGS.
* THF-polyglutamate => Tetrahydrofolate. THF-polyglutamate + (n-1) H2O <=> Tetrahydrofolate + (n-1) L-Glutamate (R04242, EC 3.4.19.9). Catalysed by gamma-glutamyl hydrolase: GGH (102970330).

[Modules complete in this genome]
* Ubiquinone biosynthesis, eukaryotes, 4-hydroxybenzoate + polyprenyl-PP => ubiquinone (M00128)
* Ascorbate biosynthesis, animals, glucose-1P => ascorbate (M00129)
* Adenine ribonucleotide biosynthesis, IMP => ADP,ATP (M00049)
* Pyrimidine ribonucleotide biosynthesis, UMP => UDP/UTP,CDP/CTP (M00052)
* C1-unit interconversion, eukaryotes (M00141)
* Glutathione biosynthesis, glutamate => glutathione (M00118)
* Coenzyme A biosynthesis, pantothenate => CoA (M00120)
* Heme biosynthesis, animals and fungi, glycine => heme (M00868)
* Tetrahydrobiopterin biosynthesis, GTP => BH4 (M00842)
* Molybdenum cofactor biosynthesis, GTP => molybdenum cofactor (M00880)
